pyrimidine deoxyribonucleosides salvage in an organism or community that the file does not name
Subsystem of GCA_000828055.2 (dienerlab/2026_strain_course), a genome-scale metabolic model of an organism or community that the file does not name. It holds 12 reactions and 3 genes.

- ATP + Adenosine → H+ + AMP + ADP in the cytosol. ATP:adenosine 5'-phosphotransferase (EC 2.7.1.74), no gene assigned. KEGG R00185; MetaNetX MNXR95456.
- ATP + Thymidine → H+ + ADP + dTMP in the cytosol. ATP:thymidine 5'-phosphotransferase (EC 2.7.1.145, 2.7.1.21), encoded by CP010523_2_1996. KEGG R01567; MetaNetX MNXR104885.
- 5-10-Methylenetetrahydrofolate + dUMP + FMNH2 ⇌ H+ + FMN + Tetrahydrofolate + dTMP in the cytosol. TMDSf (EC 2.1.1.45), encoded by CP010523_2_875.
- ATP + Deoxycytidine → H+ + ADP + dCMP in the cytosol. ATP:deoxycitidine 5'-phosphotransferase (EC 2.7.1.74), no gene assigned. KEGG R01666; MetaNetX MNXR95433.
- H2O + H+ + Cytidine → NH3 + Uridine in the cytosol. Cytidine aminohydrolase (EC 3.5.4.5), encoded by CP010523_2_1546. KEGG R01878; MetaNetX MNXR97039.
- NTP + Deoxycytidine → H+ + NDP + dCMP in the cytosol. NTP:deoxycitidine 5'-phosphotransferase (EC 2.7.1.74), no gene assigned. KEGG R02321; MetaNetX MNXR107442.
- H2O + H+ + Deoxycytidine → NH3 + Deoxyuridine in the cytosol. Deoxycytidine aminohydrolase (EC 3.5.4.5), encoded by CP010523_2_1546. KEGG R02485; MetaNetX MNXR97207.
- ATP + Deoxyuridine → H+ + ADP + dUMP in the cytosol. ATP:deoxyuridine 5'-phosphotransferase (EC 2.7.1.145, 2.7.1.21), encoded by CP010523_2_1996. KEGG R02099; MetaNetX MNXR97817.
- 5-10-Methylenetetrahydrofolate + dUMP → Dihydrofolate + dTMP in the cytosol. 5,10-Methylenetetrahydrofolate:dUMP C-methyltransferase (EC 2.1.1.45), encoded by CP010523_2_875. KEGG R02101; MetaNetX MNXR104889.
- ATP + Deoxynucleoside ⇌ ADP + Deoxynucleoside 5'-phosphate in the cytosol. ATP:deoxynucleoside 5'-phosphotransferase (EC 2.7.1.145, 2.7.1.21), encoded by CP010523_2_1996. KEGG R05806; MetaNetX MNXR109850.
- H2O + H+ + 5'-Deoxy-5-fluorocytidine → NH3 + Doxifluridine in the cytosol. 5'-deoxy-5-fluorocytidine aminohydrolase (EC 3.5.4.5), encoded by CP010523_2_1546. KEGG R08221; MetaNetX MNXR111785.
- ATP + Floxuridine → ADP + 5-Fluorodeoxyuridine monophosphate in the cytosol. ATP:5-fluorodeoxyuridine 5'-phosphotransferase (EC 2.7.1.145, 2.7.1.21), encoded by CP010523_2_1996. KEGG R08233; MetaNetX MNXR111793.